One subsystem of Path2Models BMID000000142558, a genome-scale metabolic model of Bacillus amyloliquefaciens IT-45: 1 reaction and 1 gene.
The model assigns no subsystems; reactions are grouped by the KEGG pathway of their KEGG reaction, so a group may be only a fragment of its pathway. Arrows are two-way because the pipeline did not curate directions.

1. R03966, EC 5.3.2.-, 5.3.2.6
   (3E)-2-oxohex-3-enedioate ⇌ (3E)-2-oxohex-3-enedioate  (intracellular)
   Genes: KSO_001705

Subsystem: Dioxin degradation